Glycine, serine and threonine metabolism in Streptococcus agalactiae serotype V (strain ATCC BAA-611 / 2603 V/R)
Subsystem of Path2Models BMID000000141805, a genome-scale metabolic model of Streptococcus agalactiae serotype V (strain ATCC BAA-611 / 2603 V/R). It holds 26 reactions and 34 genes.
The model assigns no subsystems; reactions are grouped by the KEGG pathway of their KEGG reaction, so a group may be only a fragment of its pathway. Arrows are two-way because the pipeline did not curate directions.

1. ATP:L-aspartate 4-phosphotransferase, EC 2.7.2.4
   ATP + L-aspartate(1-) ⇌ 4-phosphonato-L-aspartic acid(2-) + ADP  (intracellular)
   Genes: SAG0339 or MetaCyc_GHVY_419_MONOMER

2. L-Aspartate-4-semialdehyde:NADP+ oxidoreductase (phosphorylating), EC 1.2.1.11
   H(+) + 4-phosphonato-L-aspartic acid(2-) + NADPH ⇌ L-aspartate 4-semialdehyde + NADP(+) + phosphate  (intracellular)
   Genes: SAG1051 or MetaCyc_GHVY_1142_MONOMER

3. L-Homoserine:NAD+ oxidoreductase, EC 1.1.1.3
   H(+) + NADH(2-) + L-aspartate 4-semialdehyde ⇌ L-homoserine zwitterion + NAD(+)  (intracellular)
   Genes: SAG1120

4. ATP:L-homoserine O-phosphotransferase, EC 2.7.1.39
   H(+) + O-phosphonato-L-homoserine(2-) + ADP ⇌ ATP + L-homoserine zwitterion  (intracellular)
   Genes: SAG1119 or MetaCyc_GHVY_1210_MONOMER

5. L-homoserine:NADP+ oxidoreductase, EC 1.1.1.3
   H(+) + L-aspartate 4-semialdehyde + NADPH ⇌ L-homoserine zwitterion + NADP(+)  (intracellular)
   Genes: SAG1120 or MetaCyc_GHVY_1211_MONOMER

6. D-Glycerate:NADP+ 2-oxidoreductase, EC 1.1.1.79, 1.1.1.81, 1.1.1.92
   H(+) + 3-hydroxypyruvate + NADPH ⇌ D-glycerate + NADP(+)  (intracellular)
   Genes: MetaCyc_GHVY_1902_MONOMER

7. ATP:(R)-glycerate 3-phosphotransferase, EC 2.7.1.31
   H(+) + 3-phospho-D-glycerate + ADP ⇌ D-glycerate + ATP  (intracellular)
   Genes: SAG0793 or MetaCyc_GHVY_884_MONOMER

8. ATP:(R)-glycerate 2-phosphotransferase, EC 2.7.1.165, 2.7.1.31
   H(+) + 2-phospho-D-glycerate + ADP ⇌ D-glycerate + ATP  (intracellular)
   Genes: MetaCyc_GHVY_884_MONOMER

9. 3-Phospho-D-glycerate:NAD+ 2-oxidoreductase, EC 1.1.1.95
   H(+) + NADH(2-) + 3-phospho-hydroxypyruvate ⇌ 3-phospho-D-glycerate + NAD(+)  (intracellular)
   Genes: SAG1566 or MetaCyc_GHVY_1902_MONOMER

10. 2-Phospho-D-glycerate 2,3-phosphomutase, EC 5.4.2.1, 5.4.2.4
   3-phospho-D-glycerate ⇌ 2-phospho-D-glycerate  (intracellular)
   Genes: SAG0092 or SAG0752 or SAG0764 or MetaCyc_GHVY_145_MONOMER or MetaCyc_GHVY_843_MONOMER or MetaCyc_GHVY_855_MONOMER

11. dihydrolipoylprotein:NAD+ oxidoreductase, EC 1.8.1.4
   H(+) + NADH(2-) + lipoylprotein ⇌ dihydrolipoylprotein + NAD(+)  (intracellular)
   Genes: SAG0881

12. S-aminomethyldihydrolipoylprotein:(6S)-tetrahydrofolate aminomethyltransferase (ammonia-forming), EC 2.1.2.10
   NH4(+) + dihydrolipoylprotein + (6R)-5,10-methylenetetrahydrofolate ⇌ (6S)-5,6,7,8-tetrahydrofolate + S(8)-aminomethyldihydrolipoylprotein  (intracellular)
   Genes: SAG1074

13. 5,10-Methylenetetrahydrofolate:glycine hydroxymethyltransferase, EC 2.1.2.1
   (6R)-5,10-methylenetetrahydrofolate + H2O + glycine ⇌ L-serine + (6S)-5,6,7,8-tetrahydrofolate  (intracellular)
   Genes: SAG1074 or MetaCyc_GHVY_1165_MONOMER

14. O-phospho-L-serine phosphohydrolase, EC 3.1.3.2, 3.1.3.26, 3.1.3.3, 3.1.3.8
   H2O + O-phospho-L-serine ⇌ L-serine + phosphate  (intracellular)
   Genes: SAG0625 or MetaCyc_GHVY_716_MONOMER

15. L-serine ammonia-lyase, EC 4.2.1.13, 4.3.1.15, 4.3.1.17, 4.3.1.19
   NH4(+) + pyruvate ⇌ L-serine  (intracellular)
   Genes: SAG2145 or SAG2146 or MetaCyc_GHVY_2244_MONOMER

16. L-Serine:glyoxylate aminotransferase, EC 2.6.1.45
   L-serine + glyoxylate ⇌ glycine + 3-hydroxypyruvate  (intracellular)
   Genes: SAG1074

17. L-Allothreonine acetaldehyde-lyase, EC 4.1.2.48, 4.1.2.49, 4.1.2.5
   glycine + acetaldehyde ⇌ L-allothreonine zwitterion  (intracellular)
   Genes: SAG1756

18. L-threonine acetaldehyde-lyase (glycine-forming), EC 4.1.2.48, 4.1.2.5
   glycine + acetaldehyde ⇌ L-threonine zwitterion  (intracellular)
   Genes: SAG1756

19. O-phospho-L-homoserine phosphate-lyase (adding water;L-threonine-forming), EC 4.2.3.1, 4.2.99.2
   O-phosphonato-L-homoserine(2-) + H2O ⇌ L-threonine zwitterion + phosphate  (intracellular)
   Genes: SAG0055 or MetaCyc_GHVY_89_MONOMER

20. L-threonine:NAD+ oxidoreductase, EC 1.1.1.103
   2 H(+) + NADH(2-) + L-2-amino-3-oxobutanoate ⇌ L-threonine zwitterion + NAD(+)  (intracellular)
   Genes: MetaCyc_GHVY_1733_MONOMER

21. L-threonine ammonia-lyase (2-oxobutanoate-forming), EC 4.3.1.19
   NH4(+) + 2-oxobutanoate ⇌ L-threonine zwitterion  (intracellular)

22. L-serine hydro-lyase (adding homocysteine; L-cystathionine-forming), EC 4.2.1.22
   H2O + L-cystathionine dizwitterion ⇌ homocysteine zwitterion + L-serine  (intracellular)
   Genes: MetaCyc_GHVY_409_MONOMER

23. Trimethylaminoacetate:L-homosysteine S-methyltransferase, EC 2.1.1.5
   homocysteine zwitterion + betaine ⇌ N,N-dimethylglycine zwitterion + L-methionine zwitterion  (intracellular)
   Genes: SAG1305 or SAG2048 or SAG2049

24. L-cystathionine cysteine-lyase (deaminating; 2-oxobutanoate-forming), EC 4.4.1.1
   H2O + L-cystathionine dizwitterion ⇌ NH4(+) + 2-oxobutanoate + L-cysteine zwitterion  (intracellular)
   Genes: MetaCyc_GHVY_409_MONOMER

25. aminoacetone:oxygen oxidoreductase(deaminating), EC 1.4.3.21, 1.4.3.4
   NH4(+) + hydrogen peroxide + methylglyoxal ⇌ ammonioacetone + H2O + dioxygen  (intracellular)

26. 3-Phosphoserine:2-oxoglutarate aminotransferase, EC 2.6.1.52
   2-oxoglutarate + O-phospho-L-serine ⇌ 3-phospho-hydroxypyruvate + L-glutamate  (intracellular)